Transport, extracellular in Bacillus subtilis subsp. subtilis str. 168
Subsystem of oh2_transposed_filled_constrained (YahyaFarooqi/AntiGEM), a genome-scale metabolic model of Bacillus subtilis subsp. subtilis str. 168. It holds 9 reactions and 7 genes.
The model file names no subsystems; reactions are grouped by the subsystem or pathway that their identifiers have in BiGG, VMH, KEGG or MetaCyc, so a group may be only a fragment of its pathway.

1. Acetate reversible transport via proton symport (ACt2r)
   Acetate [cytosol] + H+ [cytosol] -> Acetate [extracellular space] + H+ [extracellular space]
   MetaNetX MNXR95429

2. CO2 transporter via diffusion (CO2t)
   CO2 [cytosol] -> CO2 [extracellular space]
   MetaNetX MNXR96810

3. Citrate reversible transport via symport (CITt2r)
   Citrate [extracellular space] + H+ [extracellular space] -> Citrate [cytosol] + H+ [cytosol]
   Genes: cimH [BSU38770] or yraO [BSU26860]
   Rhea 32126, 32123; MetaNetX MNXR96746

4. Glycine reversible transport via proton symport (GLYt2r)
   Glycine [extracellular space] + H+ [extracellular space] -> Glycine [cytosol] + H+ [cytosol]
   Rhea 28901, 28902; MetaNetX MNXR100368 Closed in the default model.

5. H2O transport via diffusion (H2Ot)
   H2O [cytosol] -> H2O [extracellular space]
   Rhea 29668, 29669; MetaNetX MNXR98641

6. Glycolate transport via proton symport, reversible (GLYCLTt2r)
   Glycolate [cytosol] + H+ [cytosol] -> Glycolate [extracellular space] + H+ [extracellular space]
   Genes: lctP [BSU03060] or lutP [BSU34190]
   Rhea 29414, 29413; MetaNetX MNXR100334

7. O2 transport  diffusion (O2t)
   O2 [extracellular space] -> O2 [cytosol]
   MetaNetX MNXR102090

8. Phosphate reversible transport via symport (PIt2r)
   H+ [extracellular space] + Phosphate [extracellular space] -> H+ [cytosol] + Phosphate [cytosol]
   Genes: pitB [BSU12840]
   Rhea 29939, 29941; MetaNetX MNXR102872

9. Succinate transport via proton symport (SUCCt2r)
   H+ [cytosol] + Succinate [cytosol] -> H+ [extracellular space] + Succinate [extracellular space]
   Genes: maeS [BSU07570] or dctP [BSU04470]
   MetaNetX MNXR104622